EMBL GEMs Timonella senegalensis JC301: Transport
Organism: Timonella senegalensis JC301
64 reactions and 61 genes.
The model file names no subsystems; reactions are grouped by the subsystem or pathway that their identifiers have in BiGG, VMH, KEGG or MetaCyc, so a group may be only a fragment of its pathway.

1. 2 Phosphoglycolate transport inout via proton symport (2PGLYCt6)
   H+ [extracellular space] + 2-Phosphoglycolate [extracellular space] <=> 2-Phosphoglycolate [cytosol] + H+ [cytosol]

2. 5 Methylthio D ribose transport inout via proton symport (5MTRt2)
   5-Methylthio-D-ribose [extracellular space] + H+ [extracellular space] <=> 5-Methylthio-D-ribose [cytosol] + H+ [cytosol]

3. N-Acetyl-D-glucosamine transport via PEP:Pyr PTS (ACGApts)
   Phosphoenolpyruvate [cytosol] + N-Acetyl-D-glucosamine [extracellular space] => N-Acetyl-D-glucosamine 6-phosphate [cytosol] + Pyruvate [cytosol]
   Genes: WP_019148550.1

4. ACYSBMNt
   Acetyl-cystine-bimane [cytosol] <=> Acetyl-cystine-bimane [extracellular space]

5. L-arabinose transport via ABC system (ARBabc), EC 3.6.3.17
   ATP [cytosol] + H2O [cytosol] + L-Arabinose [extracellular space] => ADP [cytosol] + L-Arabinose [cytosol] + H+ [cytosol] + Phosphate [cytosol]
   Genes: WP_019147669.1 or (WP_019147449.1 and WP_019147669.1 and WP_019149026.1)

6. L asparagine reversible transport via proton symport (ASNt2r)
   L-Asparagine [extracellular space] + H+ [extracellular space] <=> L-Asparagine [cytosol] + H+ [cytosol]

7. Beta Alanine transport in via proton symport (BALAt2r)
   Beta-Alanine [extracellular space] + H+ [extracellular space] => Beta-Alanine [cytosol] + H+ [cytosol]
   Genes: WP_040594946.1

8. BMNt
   Bimane [cytosol] <=> Bimane [extracellular space]

9. Calcium efflux  via ABC system (CA2abc1), EC 3.6.3, 3.6.3.8
   ATP [cytosol] + Calcium [cytosol] + H2O [cytosol] => ADP [cytosol] + H+ [cytosol] + Phosphate [cytosol] + Calcium [extracellular space]
   Genes: WP_019147137.1

10. Cadmium transport out via ABC system (CD2abc1), EC 3.6.3.46
   ATP [cytosol] + Cadmium [cytosol] + H2O [cytosol] => ADP [cytosol] + H+ [cytosol] + Phosphate [cytosol] + Cadmium [extracellular space]
   Genes: WP_019147289.1 or WP_040594269.1

11. Cadminum transport out via antiport (CD2t4)
   Cadmium [cytosol] + H+ [extracellular space] + Potassium [extracellular space] => H+ [cytosol] + Potassium [cytosol] + Cadmium [extracellular space]
   Genes: WP_019146906.1

12. Oligo-cellulose (6) transport via ABC system (CEL6abc)
   ATP [cytosol] + H2O [cytosol] + Cellulose (n=6 repeating units) [extracellular space] => ADP [cytosol] + H+ [cytosol] + Phosphate [cytosol] + Cellulose (n=6 repeating units) [cytosol]

13. Citrate transport in via Ni complex (CITt12)
   Citrate [extracellular space] + H+ [extracellular space] + Nickel [extracellular space] => Citrate [cytosol] + H+ [cytosol] + Nickel [cytosol]

14. Cobalt (Co+2) transport via diffusion (extracellular to cytoplasm) (COBALTt5)
   Co2+ [cytosol] <=> Co2+ [extracellular space]
   Genes: WP_081581436.1

15. Cys Gly transport in via symport (CYSGLYt2ir)
   Cys-Gly [extracellular space] + H+ [extracellular space] => Cys-Gly [cytosol] + H+ [cytosol]

16. D-alanine transport via proton symport (DALAt2r)
   D-Alanine [extracellular space] + H+ [extracellular space] <=> D-Alanine [cytosol] + H+ [cytosol]
   Genes: WP_019147668.1

17. Dodecanoate transport via proton symport (DDCAt2pp)
   Dodecanoate (n-C12:0) [periplasm] + H+ [periplasm] => Dodecanoate (n-C12:0) [cytosol] + H+ [cytosol]

18. Dextrin transport in via proton symport (DEXTRINt2)
   H+ [extracellular space] + Dextrin [extracellular space] => H+ [cytosol] + Dextrin [cytosol]

19. D-serine transport via proton symport (DSERt2)
   H+ [extracellular space] + D-Serine [extracellular space] <=> H+ [cytosol] + D-Serine [cytosol]
   Genes: WP_019147668.1

20. Iron (II) transport via ABC system (FE2abc)
   ATP [cytosol] + H2O [cytosol] + Fe2+ [extracellular space] => ADP [cytosol] + Fe2+ [cytosol] + H+ [cytosol] + Phosphate [cytosol]
   Genes: WP_019147694.1

21. Folate transport via proton simport (FOLt)
   H+ [extracellular space] + Folate [extracellular space] <=> H+ [cytosol] + Folate [cytosol]

22. L-glutamine transport via ABC system (GLNabc), EC 3.6.3.21
   ATP [cytosol] + H2O [cytosol] + L-Glutamine [extracellular space] => ADP [cytosol] + L-Glutamine [cytosol] + H+ [cytosol] + Phosphate [cytosol]
   Genes: WP_019148654.1 and WP_019148655.1 and WP_019148656.1 and WP_040595067.1

23. L-glutamate transport via ABC system (GLUabc), EC 3.6.3.21
   ATP [cytosol] + H2O [cytosol] + L-Glutamate [extracellular space] => ADP [cytosol] + L-Glutamate [cytosol] + H+ [cytosol] + Phosphate [cytosol]
   Genes: WP_019148572.1 and WP_019148653.1

24. Glucan transport via ATP transporter (GLUCAN2abc)
   ATP [cytosol] + H2O [cytosol] + Beta-1,3/1,4-glucan (Barley, n=6, Glc beta1->3,4 Glc) [extracellular space] => ADP [cytosol] + H+ [cytosol] + Phosphate [cytosol] + Beta-1,3/1,4-glucan (Barley, n=6, Glc beta1->3,4 Glc) [cytosol]

25. Glucan transport via ATP transporter (GLUCANabc)
   ATP [cytosol] + H2O [cytosol] + Beta-1,3/1,4-glucan (Barley, n=4, Glc beta1->3,4 Glc) [extracellular space] => ADP [cytosol] + H+ [cytosol] + Phosphate [cytosol] + Beta-1,3/1,4-glucan (Barley, n=4, Glc beta1->3,4 Glc) [cytosol]

26. Glycine betaine transport via proton symport, reversible (GLYBt2r)
   Glycine betaine [extracellular space] + H+ [extracellular space] <=> Glycine betaine [cytosol] + H+ [cytosol]
   Genes: WP_019147199.1

27. Sn-Glycerol 3-phosphate transport via ABC system (GLYC3Pabc), EC 3.6.3.20
   ATP [cytosol] + H2O [cytosol] + Glycerol 3-phosphate [extracellular space] => ADP [cytosol] + Glycerol 3-phosphate [cytosol] + H+ [cytosol] + Phosphate [cytosol]
   Genes: WP_019148907.1 and WP_019149189.1 and WP_019149190.1 and WP_081581491.1

28. Glycerol transport via uniport (facilitated diffusion) (GLYCt1)
   Glycerol [extracellular space] => Glycerol [cytosol]
   Genes: WP_019146879.1

29. Hexadecanoate transport via proton symport (HDCAt2pp)
   H+ [periplasm] + Hexadecanoate (n-C16:0) [periplasm] => H+ [cytosol] + Hexadecanoate (n-C16:0) [cytosol]
   Genes: WP_019147214.1

30. Mercury transport (HGt)
   Hg2+ [extracellular space] <=> Hg2+ [cytosol]
   Genes: WP_019147309.1

31. L histidine reversible transport via proton symport (HISt2r)
   H+ [extracellular space] + L-Histidine [extracellular space] <=> H+ [cytosol] + L-Histidine [cytosol]
   Genes: WP_019146983.1

32. Inositol transport in via proton symport (INSTt2)
   H+ [extracellular space] + Myo-Inositol [extracellular space] <=> H+ [cytosol] + Myo-Inositol [cytosol]

33. Potassium ABC transporter (Kabc), EC 3.6.3.12
   ATP [cytosol] + H2O [cytosol] + Potassium [extracellular space] => ADP [cytosol] + H+ [cytosol] + Potassium [cytosol] + Phosphate [cytosol]
   Genes: WP_019147713.1 and WP_019147714.1 and WP_019147715.1

34. Lactose transport via PEP:Pyr PTS (LACpts)
   Phosphoenolpyruvate [cytosol] + Lactose [extracellular space] => Pyruvate [cytosol] + Lactose-6-phosphate [cytosol]

35. Lactose transport via ABC system (import) (LCTSabc)
   ATP [cytosol] + H2O [cytosol] + Lactose [extracellular space] => ADP [cytosol] + H+ [cytosol] + Lactose [cytosol] + Phosphate [cytosol]
   Genes: (WP_019146860.1 and WP_019146861.1 and WP_019147436.1) or (WP_019147448.1 and WP_019147449.1 and WP_019147450.1)

36. L LACt3 (L_LACt3)
   L-Lactate [cytosol] + H+ [extracellular space] => H+ [cytosol] + L-Lactate [extracellular space]
   Genes: WP_019147968.1

37. Laminoribiose transport via ABC-transporter (LMN2abc)
   ATP [cytosol] + H2O [cytosol] + Laminaribiose [extracellular space] => ADP [cytosol] + H+ [cytosol] + Phosphate [cytosol] + Laminaribiose [cytosol]

38. MALTHPabc
   ATP [cytosol] + H2O [cytosol] + Maltoheptaose [extracellular space] => ADP [cytosol] + H+ [cytosol] + Maltoheptaose [cytosol] + Phosphate [cytosol]

39. Mannotetraose transport via ABC transporter (MANTTRabc)
   ATP [cytosol] + H2O [cytosol] + Mannotetraose [extracellular space] => ADP [cytosol] + H+ [cytosol] + Phosphate [cytosol] + Mannotetraose [cytosol]

40. L-methionine transport via ABC system (METabc)
   ATP [cytosol] + H2O [cytosol] + L-Methionine [extracellular space] => ADP [cytosol] + H+ [cytosol] + L-Methionine [cytosol] + Phosphate [cytosol]
   Genes: WP_019146941.1 and WP_019146942.1 and WP_019146943.1

41. Magnesium transport in/out via permease (no H+) (MGt5)
   Magnesium [extracellular space] => Magnesium [cytosol]
   Genes: WP_051009775.1 or WP_081581436.1

42. Manganese transport via ABC system (MNabc), EC 3.6.3.35
   ATP [cytosol] + H2O [cytosol] + Mn2+ [extracellular space] => ADP [cytosol] + H+ [cytosol] + Mn2+ [cytosol] + Phosphate [cytosol]
   Genes: WP_019147760.1 or (WP_019147758.1 and WP_019147759.1)

43. Manganese transport in via proton symport (MNt2)
   H+ [extracellular space] + Mn2+ [extracellular space] => H+ [cytosol] + Mn2+ [cytosol]
   Genes: WP_019147276.1

44. Sodium proton antiporter (H:NA is 2) (NAt3_2)
   Sodium [cytosol] + 2 H+ [extracellular space] => 2 H+ [cytosol] + Sodium [extracellular space]
   Genes: WP_040594243.1

45. Octadecenoate transport via proton symport (OCDCEAt2pp)
   H+ [periplasm] + Octadecenoate (n-C18:1) [periplasm] => H+ [cytosol] + Octadecenoate (n-C18:1) [cytosol]

46. Phosphate transport via ABC system (PIabc), EC 3.6.3.27
   ATP [cytosol] + H2O [cytosol] + Phosphate [extracellular space] => ADP [cytosol] + H+ [cytosol] + 2 Phosphate [cytosol]
   Genes: WP_019148889.1

47. Riboflavin transport in via proton symport (RIBFLVt2)
   H+ [extracellular space] + Riboflavin [extracellular space] => H+ [cytosol] + Riboflavin [cytosol]

48. L serine reversible transport via proton symport (SERt2r)
   H+ [extracellular space] + L-Serine [extracellular space] <=> H+ [cytosol] + L-Serine [cytosol]
   Genes: WP_019147668.1

49. Sulfate transport in via proton symport (SO4t2)
   H+ [extracellular space] + Sulfate [extracellular space] => H+ [cytosol] + Sulfate [cytosol]
   Genes: WP_019148838.1

50. Sulfur diffusion (St)
   Sulfur [extracellular space] <=> Sulfur [cytosol]
   Genes: none (spontaneous)

51. Sulfate transport via ABC system (SULabc), EC 3.6.3.25
   ATP [cytosol] + H2O [cytosol] + Sulfate [extracellular space] => ADP [cytosol] + H+ [cytosol] + Phosphate [cytosol] + Sulfate [cytosol]
   Genes: WP_019147210.1 or (WP_019149222.1 and WP_019149225.1 and WP_051009895.1 and WP_081581492.1)

52. Thymine transport inout via proton symport (THMt6)
   H+ [extracellular space] + Thymine [extracellular space] <=> H+ [cytosol] + Thymine [cytosol]

53. Thiosulfate transport via ABC system (TSULabc), EC 3.6.3.25
   ATP [cytosol] + H2O [cytosol] + Thiosulfate [extracellular space] => ADP [cytosol] + H+ [cytosol] + Phosphate [cytosol] + Thiosulfate [cytosol]
   Genes: WP_019147210.1 or (WP_019149222.1 and WP_019149225.1 and WP_051009895.1 and WP_081581492.1)

54. Tetradecanoate transport via proton symport (TTDCAt2pp)
   H+ [periplasm] + Tetradecanoate (n-C14:0) [periplasm] => H+ [cytosol] + Tetradecanoate (n-C14:0) [cytosol]

55. Uracil transport in via proton symport (URAt2)
   H+ [extracellular space] + Uracil [extracellular space] => H+ [cytosol] + Uracil [cytosol]
   Genes: WP_081581251.1

56. Xylotriose ABC transport (XYL3abc)
   ATP [cytosol] + H2O [cytosol] + Xylotriose [extracellular space] => ADP [cytosol] + H+ [cytosol] + Phosphate [cytosol] + Xylotriose [cytosol]

57. D-xylose transport via ABC system (XYLabc)
   ATP [cytosol] + H2O [cytosol] + D-Xylose [extracellular space] => ADP [cytosol] + H+ [cytosol] + Phosphate [cytosol] + D-Xylose [cytosol]
   Genes: WP_019146848.1 and WP_019146849.1 and WP_019146850.1

58. Xylobiose ABC transport (XYLBabc)
   ATP [cytosol] + H2O [cytosol] + Xylobiose [extracellular space] => ADP [cytosol] + H+ [cytosol] + Phosphate [cytosol] + Xylobiose [cytosol]

59. Copper transport via ABC system (Cuabc), EC 3.6.3.4
   ATP [cytosol] + H2O [cytosol] + Cu2+ [extracellular space] => ADP [cytosol] + Cu2+ [cytosol] + H+ [cytosol] + Phosphate [cytosol]
   Genes: WP_019147420.1

60. Copper export via ATPase (Cut1), EC 3.6.3.4
   ATP [cytosol] + Cu2+ [cytosol] + H2O [cytosol] => ADP [cytosol] + H+ [cytosol] + Phosphate [cytosol] + Cu2+ [extracellular space]
   Genes: WP_019147309.1 or WP_019147417.1 or WP_019147420.1 or WP_019148976.1 or WP_040594269.1

61. Nitrite transport in via proton symport, reversible (NO2t2r)
   H+ [extracellular space] + Nitrite [extracellular space] <=> H+ [cytosol] + Nitrite [cytosol]
   Genes: WP_019148011.1 or WP_019149178.1

62. Nitrate transport in via nitrite antiport (NO3t7)
   Nitrite [cytosol] + Nitrate [extracellular space] => Nitrate [cytosol] + Nitrite [extracellular space]
   Genes: WP_019148011.1

63. Zinc transport out via antiport (ZN2t4)
   Zinc [cytosol] + H+ [extracellular space] + Potassium [extracellular space] => H+ [cytosol] + Potassium [cytosol] + Zinc [extracellular space]
   Genes: WP_019146906.1

64. Zinc transport via ABC system (ZNabc), EC 3.6.3.5
   ATP [cytosol] + H2O [cytosol] + Zinc [extracellular space] => ADP [cytosol] + H+ [cytosol] + Phosphate [cytosol] + Zinc [cytosol]
   Genes: WP_019147760.1 or (WP_019147758.1 and WP_019147759.1)